Cardiolipin Biosynthesis CL(i-12:0/a-15:0/a-17:0/i-18:0) (SMP0049833, PW050741)

Organism: Homo sapiens
Category: Disease

Summary:
Cardiolipin (CL) is an important component of the inner mitochondrial membrane where it constitutes about 20% of the total lipid composition. It is essential for the optimal function of numerous enzymes that are involved in mitochondrial energy metabolism. (Wikipedia) Cardiolipin biosynthesis occurs mainly in the mitochondria, but there also exists an alternative synthesis route for CDP-diacylglycerol that takes place in the endoplasmic reticulum. This second route may supplement this pathway. All membrane-localized enzymes are coloured dark green in the image. First, dihydroxyacetone phosphate (or glycerone phosphate) from glycolysis is used by the cytosolic enzyme glycerol-3-phosphate dehydrogenase [NAD(+)] to synthesize sn-glycerol 3-phosphate. Second, the mitochondrial outer membrane enzyme glycerol-3-phosphate acyltransferase esterifies an acyl-group to the sn-1 position of sn-glycerol 3-phosphate to form 1-acyl-sn-glycerol 3-phosphate (lysophosphatidic acid or LPA). Third, the enzyme 1-acyl-sn-glycerol-3-phosphate acyltransferase converts LPA into phosphatidic acid (PA or 1,2-diacyl-sn-glycerol 3-phosphate) by esterifying an acyl-group to the sn-2 position of the glycerol backbone. PA is then transferred to the inner mitochondrial membrane to continue cardiolipin synthesis. Fourth, magnesium-dependent phosphatidate cytidylyltransferase catalyzes the conversion of PA into CDP-diacylglycerol. Fifth, CDP-diacylglycerol--glycerol-3-phosphate 3-phosphatidyltransferase synthesizes phosphatidylglycerophosphate (PGP). Sixth, phosphatidylglycerophosphatase and protein-tyrosine phosphatase dephosphorylates PGP to form phosphatidylglycerol (PG). Last, cardiolipin synthase catalyzes the synthesis of cardiolipin by transferring a phosphatidyl group from a second CDP-diacylglycerol to PG. It requires a divalent metal cation cofactor. Newly synthesized cardiolipins undergo remodeling, a process carried out by the enzyme tafazzin. A mutated tafazzin gene disrupts this post-synthetic remodeling and causes Barth syndrome (BTHS), an X-linked human disease (PMID: 16973164). BTHS patients seem to lack acyl specificity and consequently, many potential cardiolipin species can exist (PMID: 16226238).

Reactions and transport:
1. NADH + Dihydroxyacetone phosphate + Hydrogen Ion => NAD + Glycerol 3-phosphate; enzyme: Glycerol-3-phosphate dehydrogenase [NAD(+)], cytoplasmic (GPD1)
2. Isododecanoyl-CoA + Glycerol 3-phosphate => Coenzyme A + LPA(i-12:0/0:0); enzyme: Glycerol-3-phosphate acyltransferase 1, mitochondrial (GPAM)
3. LPA(i-12:0/0:0) + Anteisopentadecanoyl-CoA => Coenzyme A + PA(i-12:0/a-15:0); enzyme: 1-acyl-sn-glycerol-3-phosphate acyltransferase epsilon (AGPAT5)
4. Cytidine triphosphate + PA(i-12:0/a-15:0) => CDP-DG(i-12:0/a-15:0) + Pyrophosphate; enzyme: Phosphatidate cytidylyltransferase 2 (CDS2); EC 2.7.7.41
5. CDP-DG(i-12:0/a-15:0) + Glycerol 3-phosphate => Cytidine monophosphate + PGP(i-12:0/a-15:0); enzyme: CDP-diacylglycerol--glycerol-3-phosphate 3-phosphatidyltransferase, mitochondrial (PGS1); EC 2.7.8.5
6. Water + PGP(i-12:0/a-15:0) => PG(i-12:0/a-15:0) + Phosphate; enzyme: Phosphatidylglycerophosphatase and protein-tyrosine phosphatase 1 (PTPMT1)
7. CDP-DG(a-17:0/i-18:0) + PG(i-12:0/a-15:0) => Cytidine monophosphate + CL(i-12:0/a-15:0/a-17:0/i-18:0); enzyme: Cardiolipin synthase (CRLS1)

Linked pathways:
Glycolysis via Dihydroxyacetone phosphate

Proteins:
Phosphatidate cytidylyltransferase 2 (CDS2, O95674); Cardiolipin synthase (CRLS1, Q9UJA2); CDP-diacylglycerol--glycerol-3-phosphate 3-phosphatidyltransferase, mitochondrial (PGS1, Q32NB8); Glycerol-3-phosphate acyltransferase 1, mitochondrial (GPAM, Q9HCL2); Glycerol-3-phosphate dehydrogenase [NAD(+)], cytoplasmic (GPD1, P21695); Phosphatidylglycerophosphatase and protein-tyrosine phosphatase 1 (PTPMT1, Q8WUK0); 1-acyl-sn-glycerol-3-phosphate acyltransferase epsilon (AGPAT5, Q9NUQ2)

Metabolites:
Anteisopentadecanoyl-CoA; CDP-DG(a-17:0/i-18:0); CDP-DG(i-12:0/a-15:0); CL(i-12:0/a-15:0/a-17:0/i-18:0); Coenzyme A; Cytidine monophosphate; Cytidine triphosphate; Dihydroxyacetone phosphate; Glycerol 3-phosphate; Hydrogen Ion; Isododecanoyl-CoA; LPA(i-12:0/0:0); NAD; NADH; PA(i-12:0/a-15:0); PG(i-12:0/a-15:0); PGP(i-12:0/a-15:0); Phosphate; Pyrophosphate; Water

References:
PMID 16678169, PMID 21173190, PMID 22409430, PMID 18238778, PMID 16460752, PMID 24549054, PMID 7772607, PMID 14702039, PMID 17974005